One subsystem of AGORA2 Klebsiella pneumoniae UHKPC04, a genome-scale metabolic model of Klebsiella pneumoniae UHKPC04, version 2.01: 16 reactions and 34 genes.
Reactions are grouped by the subsystem they have in other AGORA2 strains.

- 5-hydroxy-L-tryptophan + H+ → CO2 + Serotonin in the cytoplasm. 5-Hydroxy-L-Tryptophan Decarboxy-Lyase (EC 4.1.1.28), encoded by HK33_RS26025 or WP_004151857.1.
- 5-hydroxykynurenine + H+ → 5-Hydroxykynurenamine + CO2 in the cytoplasm. 5-Hydroxykynurenamine Decarboxy-Lyase (EC 4.1.1.28), encoded by HK33_RS26025 or WP_004151857.1.
- 2 Acetyl-CoA ⇌ Acetoacetyl-CoA + CoA in the cytoplasm. Acetyl Coenzyme A C-Acetyltransferase (EC 2.3.1.9), encoded by HK33_RS13405 or HK33_RS01780 or HK33_RS11475 or WP_004151639.1 or HK33_RS04615 or HK33_RS15710 or WP_004151182.1 or WP_004151578.1 or HK33_RS09175 or HK33_RS11475 or WP_004152058.1 or HK33_RS04615 or WP_002916052.1 or HK33_RS15710 or HK33_RS13405 or WP_004151558.1 or WP_002913358.1 or HK33_RS01780.
- chorismate + L-glutamine → anthranilate + L-glutamate + H+ + Pyruvate in the cytoplasm. anthranilate synthase (EC 4.1.3.27), encoded by 1284823.3.5191_1.peg or 1284823.3.5192_2_5.peg.
- anthranilate + 5-Phospho-alpha-D-ribose 1-diphosphate → Diphosphate + N-(5-Phospho-D-ribosyl)anthranilate in the cytoplasm. anthranilate phosphoribosyltransferase (EC 2.4.2.18), encoded by 1284823.3.5192_2_5.peg.
- N-(5-Phospho-D-ribosyl)anthranilate ⇌ 1-(2-Carboxyphenylamino)-1-deoxy-D-ribulose 5-phosphate in the cytoplasm. phosphoribosylanthranilate isomerase (EC 5.3.1.24), encoded by 1284823.3.5193_9_6.peg.
- 1-(2-Carboxyphenylamino)-1-deoxy-D-ribulose 5-phosphate + H+ → C-(3-Indolyl)-glycerol 3-phosphate + CO2 + H2O in the cytoplasm. indole-3-glycerol-phosphate synthase (EC 4.1.1.48), encoded by 1284823.3.5193_9_6.peg.
- C-(3-Indolyl)-glycerol 3-phosphate + L-serine → Glyceraldehyde 3-phosphate + H2O + L-tryptophan in the cytoplasm. tryptophan synthase (indoleglycerol phosphate) (EC 4.2.1.20), encoded by 1284823.3.5194_11.peg or 1284823.3.5195_10.peg.
- C-(3-Indolyl)-glycerol 3-phosphate ⇌ Glyceraldehyde 3-phosphate + Indole in the cytoplasm. (1S,2R)-1-C-(indol-3-yl)glycerol 3-phosphate (EC 4.2.1.20), encoded by (HK33_RS01010 and HK33_RS01005) or HK33_RS23330.
- Indole + L-serine → H2O + L-tryptophan in the cytoplasm. tryptophan synthase (indole) (EC 4.2.1.122, 4.2.1.20), encoded by (HK33_RS01005 and HK33_RS01010) or HK33_RS23330.
- H+ + L-tryptophan → CO2 + Tryptamine in the cytoplasm. L-Tryptophan Decarboxy-Lyase (EC 4.1.1.28), encoded by WP_004151857.1 or HK33_RS26025.
- chorismate + Ammonium → anthranilate + H2O + H+ + Pyruvate in the cytoplasm. anthranilate synthase 2 (EC 4.1.3.27), encoded by HK33_RS01020 and HK33_RS01025.
- 5-(beta-Formylethyl)-4,6-dihydroxypicolinate + H2O + NADP+ ⇌ 5-(beta-Carboxyethyl)-4,6-dihydroxypicolinate + 2 H+ + NADPH in the cytoplasm. 5-(2-Formylethyl)-4,6-dihydroxypicolinate: NADP+ Oxidoreductase, encoded by HK33_RS12680 or WP_004884666.1 or HK33_RS14745 or WP_002913227.1 or WP_002920570.1.
- 5-(beta-Formylethyl)-4,6-dihydroxypicolinate + H2O + NAD+ ⇌ 5-(beta-Carboxyethyl)-4,6-dihydroxypicolinate + 2 H+ + NADH in the cytoplasm. 5-(2-Formylethyl)-4,6-dihydroxypicolinate: NAD+ Oxidoreductase, encoded by WP_004884666.1 or HK33_RS14745 or WP_002920570.1 or WP_002913227.1 or HK33_RS12680.
- 2 3-hydroxyanthranilate + 4 O2 → Cinnavalininate + 2 Hydrogen peroxide + 4 H+ + 2 superoxide in the cytoplasm. Catalase (EC 1.11.1.6), encoded by HK33_RS00905 or HK33_RS12540.
- cis,cis-2-amino-3-(3-oxoprop-1-enyl)but-2-enedioate + H+ → 2-aminomuconate 6-semialdehyde(1-) + CO2 in the cytoplasm. Picolinic Acid Decarboxylase (EC 4.1.1.45), encoded by WP_002910719.1 or WP_002920331.1.

Genes: HK33_RS26025, WP_004151857.1, HK33_RS13405, HK33_RS01780, HK33_RS11475, WP_004151639.1, HK33_RS04615, HK33_RS15710, WP_004151182.1, WP_004151578.1, HK33_RS09175, WP_004152058.1, WP_002916052.1, WP_004151558.1, WP_002913358.1, 1284823.3.5192_2_5.peg, 1284823.3.5191_1.peg, HK33_RS01020, HK33_RS01025, HK33_RS12680, WP_004884666.1, HK33_RS14745, WP_002913227.1, WP_002920570.1, HK33_RS00905, HK33_RS12540, 1284823.3.5193_9_6.peg, WP_002910719.1, WP_002920331.1, 1284823.3.5194_11.peg, 1284823.3.5195_10.peg, HK33_RS01005, HK33_RS01010, HK33_RS23330

Subsystem: Tryptophan metabolism